AGORA2 Streptococcus agalactiae LADL 05 108a: Valine, leucine, and isoleucine metabolism
Organism: Streptococcus agalactiae LADL 05 108a
14 reactions and 6 genes.

1. 3 hydroxyisobutyrate dehydrogenase, EC 1.1.1.31
   3-hydroxy-2-methylpropanoate + Nicotinamide adenine dinucleotide -> 2-methyl-3-oxopropanoate + proton + Nicotinamide adenine dinucleotide - reduced  (cytosol)
   Genes: QZ37_RS07125

2. Isoleucine Transaminase, EC 2.6.1.42
   2-Oxoglutarate + L-isoleucine <-> 3-methyl-2-oxopentanoate + L-glutamate  (cytosol)
   Genes: QZ37_RS05070

3. 2-oxoisovalerate dehydrogenase (acylating; 3-methyl-2-oxopentanoate), EC 1.2.1.25
   3-methyl-2-oxopentanoate + Coenzyme A + Nicotinamide adenine dinucleotide -> 2-methylbutanoyl-CoA(4-) + Carbon dioxide + Nicotinamide adenine dinucleotide - reduced  (cytosol)

4. Leucine Transaminase, EC 2.6.1.42, 2.6.1.6, 2.6.1.67
   2-Oxoglutarate + L-leucine <-> 4-methyl-2-oxopentanoate + L-glutamate  (cytosol)
   Genes: QZ37_RS05070

5. 2-oxoisovalerate dehydrogenase (acylating; 4-methyl-2-oxopentaoate), EC 1.2.1.25
   4-methyl-2-oxopentanoate + Coenzyme A + Nicotinamide adenine dinucleotide <-> Carbon dioxide + Isovaleryl-CoA + Nicotinamide adenine dinucleotide - reduced  (cytosol)

6. Valine Transaminase, EC 2.6.1.42, 2.6.1.6
   2-Oxoglutarate + L-valine <-> 3-methyl-2-oxobutanoate + L-glutamate  (cytosol)
   Genes: QZ37_RS05070

7. 2-Methylacetyl-CoA thiolase, EC 2.3.1.16
   2-methylacetoacetyl-CoA(4-) + Coenzyme A -> Acetyl-CoA + Propanoyl-CoA  (cytosol)
   Genes: QZ37_RS02360

8. (2R,3S)-2-methylmalyl-CoA hydro-lyase (2-methylfumaryl-CoA-forming)
   L-erythro-3-Methylmalyl-CoA <-> Water + proton + Mesaconyl-CoA  (cytosol)
   Genes: WP_000667374.1

9. (S)-2-Aceto-2-hydroxybutanoate pyruvate-lyase (carboxylating), EC 2.2.1.6
   2-Oxobutanoate + Hydroxy ethyl Thiamin diphosphate <-> (S)-2-Aceto-2-hydroxybutanoate + Thiamine diphosphate  (cytosol)
   Genes: WP_000140343.1

10. ketol-acid reductoisomerase (2-Acetolactate), EC 1.1.1.86
   (S)-2-Aceto-2-hydroxybutanoate + proton + Nicotinamide adenine dinucleotide phosphate - reduced <-> (R)-2,3-Dihydroxy-3-methylpentanoate + Nicotinamide adenine dinucleotide phosphate  (cytosol)

11. Dihydroxy-acid dehydratase (2,3-dihydroxy-3-methylpentanoate), EC 4.2.1.9
   (R)-2,3-Dihydroxy-3-methylpentanoate -> 3-methyl-2-oxopentanoate + Water  (cytosol)

12. pyruvatethiamin diphosphate acetaldehydetransferase, EC 2.2.1.6
   proton + Pyruvate + Thiamine diphosphate -> Carbon dioxide + Hydroxy ethyl Thiamin diphosphate  (cytosol)
   Genes: QZ37_RS05250 or WP_000140343.1

13. 2-Acetolactate pyruvate-lyase (carboxylating), EC 2.2.1.6
   (S)-2-Acetolactate + Thiamine diphosphate <-> Hydroxy ethyl Thiamin diphosphate + Pyruvate  (cytosol)
   Genes: QZ37_RS05250 or WP_000140343.1

14. acetolactate synthase, EC 2.2.1.6
   proton + 2 Pyruvate -> (S)-2-Acetolactate + Carbon dioxide  (cytosol)
   Genes: WP_000140343.1